Arginine and proline metabolism in an organism or community that the file does not name
Subsystem of SRR9220153.asm1 (Gibbons-Lab/2021_microbiome_course_data), a genome-scale metabolic model of an organism or community that the file does not name. It holds 58 reactions and 53 genes.
The model file names no subsystems; reactions are grouped by the subsystem or pathway that their identifiers have in BiGG, VMH, KEGG or MetaCyc, so a group may be only a fragment of its pathway.

1. Acetylornithine deacetylase, EC 3.5.1.14, 3.5.1.16
   N2-Acetyl-L-ornithine + H2O -> Acetate + Ornithine  (cytosol)
   Genes: k141_11_62 or k141_274_81

2. Ornithine carbamoyltransferase, EC 2.1.3.3
   Carbamoyl phosphate + Ornithine <-> L-Citrulline + H+ + Phosphate  (cytosol)
   Genes: k141_92_15

3. Argininosuccinate synthase, EC 6.3.4.5
   L-Aspartate + ATP + L-Citrulline -> AMP + N(omega)-(L-Arginino)succinate + H+ + Diphosphate  (cytosol)
   Genes: k141_11_65 or k141_62_50

4. Argininosuccinate lyase, EC 4.3.2.1
   N(omega)-(L-Arginino)succinate <-> L-Arginine + Fumarate  (cytosol)
   Genes: k141_11_65 or k141_62_50

5. Arginine decarboxylase, EC 4.1.1.19
   L-Arginine + H+ -> Agmatine + CO2  (cytosol)
   Genes: k141_17_14 or k141_49_83

6. Agmatinase, EC 3.5.3.11
   Agmatine + H2O -> Putrescine + Urea  (cytosol)
   Genes: k141_17_12

7. Putrescine Transaminase, EC 2.6.1.29, 2.6.1.82
   2-Oxoglutarate + Putrescine -> 4-Aminobutanal + L-Glutamate  (cytosol)
   Genes: k141_50_6 or k141_56_5

8. Aminobutyraldehyde dehydrogenase, EC 1.2.1.-, 1.2.1.19, 1.2.1.3
   4-Aminobutanal + H2O + NAD+ -> 4-Aminobutanoate + 2 H+ + NADH  (cytosol)
   Genes: k141_230_13 or k141_274_51 or k141_6_33

9. 4-aminobutyrate transaminase, EC 2.6.1.19
   4-Aminobutanoate + 2-Oxoglutarate -> L-Glutamate + Succinic semialdehyde  (cytosol)
   Genes: k141_274_53 or k141_55_57 or k141_56_5

10. N-acetylglutamate synthase, EC 2.3.1.1
   Acetyl-CoA + L-Glutamate -> N-Acetyl-L-glutamate + CoA + H+  (cytosol)
   Genes: k141_256_3 or k141_292_56

11. Acetylglutamate kinase, EC 2.7.2.8
   N-Acetyl-L-glutamate + ATP -> N-Acetyl-L-glutamyl 5-phosphate + ADP  (cytosol)
   Genes: k141_11_64

12. N-acetyl-g-glutamyl-phosphate reductase, EC 1.2.1.38
   N-Acetyl-L-glutamate 5-semialdehyde + NADP+ + Phosphate <-> N-Acetyl-L-glutamyl 5-phosphate + H+ + NADPH  (cytosol)
   Genes: k141_11_63

13. Acetylornithine transaminase, EC 2.6.1.11
   N2-Acetyl-L-ornithine + 2-Oxoglutarate <-> N-Acetyl-L-glutamate 5-semialdehyde + L-Glutamate  (cytosol)
   Genes: k141_214_22 or k141_274_53 or k141_50_6 or k141_55_57 or k141_56_5

14. N-acetylornithine deacetylase
   N-Acetyl-L-glutamate 5-semialdehyde + H2O -> Acetate + L-Glutamate 5-semialdehyde  (cytosol)
   Genes: k141_11_62

15. L-glutamate 5-semialdehyde dehydratase (spontaneous)
   L-Glutamate 5-semialdehyde -> 1-Pyrroline-5-carboxylate + H2O + H+  (cytosol)
   Genes: none (spontaneous)

16. 1-pyrroline-5-carboxylate dehydrogenase, EC 1.2.1.88, 1.5.1.12
   1-Pyrroline-5-carboxylate + 2 H2O + NAD+ -> L-Glutamate + H+ + NADH  (cytosol)
   Genes: k141_231_120

17. Glutamate 5-kinase, EC 2.7.2.11
   ATP + L-Glutamate -> ADP + L-Glutamate 5-phosphate  (cytosol)
   Genes: k141_272_18 or k141_272_19

18. Glutamate-5-semialdehyde dehydrogenase, EC 1.2.1.41
   L-Glutamate 5-phosphate + H+ + NADPH -> L-Glutamate 5-semialdehyde + NADP+ + Phosphate  (cytosol)
   Genes: k141_272_18

19. Ornithine transaminase, EC 2.6.1.13
   2-Oxoglutarate + Ornithine <-> L-Glutamate 5-semialdehyde + L-Glutamate  (cytosol)
   Genes: k141_214_22 or k141_50_6 or k141_55_57

20. 2-keto-4-methylthiobutyrate transamination, EC 2.6.1.5, 2.6.1.57
   2-keto-4-methylthiobutyrate + L-Glutamate -> 2-Oxoglutarate + L-Methionine  (cytosol)
   Genes: k141_69_19

21. L erythro 4 Hydroxyglutamate2 oxoglutarate aminotransferase, EC 2.6.1.23
   2-Oxoglutarate + L erythro 4 Hydroxyglutamate -> 4 Hydroxy 2 oxoglutarate + L-Glutamate  (cytosol)
   Genes: k141_111_103 or k141_205_27 or k141_20_20 or k141_253_75 or k141_69_19 or k141_6_28

22. Succinylornithine transaminase, EC 2.6.1.81
   2-Oxoglutarate + N2-Succinyl-L-ornithine -> L-Glutamate + N2-Succinyl-L-glutamate 5-semialdehyde  (cytosol)
   Genes: k141_214_22 or k141_55_57

23. Succinylglutamic semialdehyde dehydrogenase, EC 1.2.1.71
   H2O + NAD+ + N2-Succinyl-L-glutamate 5-semialdehyde -> 2 H+ + NADH + N2-Succinyl-L-glutamate  (cytosol)
   Genes: k141_55_55

24. Succinylglutamate desuccinylase, EC 3.5.1.96
   H2O + N2-Succinyl-L-glutamate -> L-Glutamate + Succinate  (cytosol)
   Genes: k141_55_53

25. Glutamate 5 semialdehyde dehydrogenase, EC 1.2.1.41
   L-Glutamate 5-phosphate + H+ + NADH -> L-Glutamate 5-semialdehyde + NAD+ + Phosphate  (cytosol)
   Genes: k141_272_18

26. Pyrroline-5-carboxylate reductase, EC 1.5.1.2
   1-Pyrroline-5-carboxylate + 2 H+ + NADPH -> NADP+ + L-Proline  (cytosol)
   Genes: k141_241_38

27. Proline dehydrogenase, EC 1.5.-.-, 1.5.99.8
   FAD + L-Proline -> 1-Pyrroline-5-carboxylate + FADH2 + H+  (cytosol)
   Genes: k141_231_120

28. Pyrroline-5-carboxylate reductase(nadh), EC 1.5.1.2, 1.5.99.8
   1-Pyrroline-5-carboxylate + 2 H+ + NADH -> NAD+ + L-Proline  (cytosol)
   Genes: k141_241_38

29. Proline dehydrogenase (q8)
   L-Proline + Ubiquinone-8 -> 1-Pyrroline-5-carboxylate + H+ + Ubiquinol-8  (cytosol)
   Genes: k141_231_120

30. PROR
   L-Proline <-> D-Proline + H+  (cytosol)

31. Succinate-semialdehyde dehydrogenase (NAD), EC 1.2.1.16, 1.2.1.24
   H2O + NAD+ + Succinic semialdehyde -> 2 H+ + NADH + Succinate  (cytosol)
   Genes: k141_107_27 or k141_175_16 or k141_18_47 or k141_56_4

32. Succinate-semialdehyde dehydrogenase (NADP), EC 1.2.1.16, 1.2.1.79
   H2O + NADP+ + Succinic semialdehyde -> 2 H+ + NADPH + Succinate  (cytosol)
   Genes: k141_118_12 or k141_175_16 or k141_18_47 or k141_56_4

33. Spermidine synthase, EC 2.5.1.16
   S-Adenosylmethioninamine + Putrescine -> 5-Methylthioadenosine + H+ + Spermidine  (cytosol)
   Genes: k141_285_16

34. Methylthioadenosine nucleosidase, EC 3.2.2.16, 3.2.2.9
   5-Methylthioadenosine + H2O -> 5-Methylthio-D-ribose + Adenine  (cytosol)
   Genes: k141_28_26

35. 5-methylthioribose kinase, EC 2.7.1.100
   5-Methylthio-D-ribose + ATP -> 5-Methylthio-5-deoxy-D-ribose 1-phosphate + ADP + H+  (cytosol)

36. 5-methylthioribose-1-phosphate isomerase, EC 5.3.1.23
   5-Methylthio-5-deoxy-D-ribose 1-phosphate <-> 5-Methylthio-5-deoxy-D-ribulose 1-phosphate  (cytosol)

37. 5-Methylthio-5-deoxy-D-ribulose 1-phosphate dehydratase, EC 4.2.1.109
   5-Methylthio-5-deoxy-D-ribulose 1-phosphate -> 2,3-diketo-5-methylthio-1-phosphopentane + H2O  (cytosol)

38. Glutathionylspermidine synthetase, EC 6.3.1.8, 6.3.1.9
   ATP + Reduced glutathione + Spermidine -> ADP + Glutathionylspermidine + H+ + Phosphate  (cytosol)
   Genes: k141_122_3

39. Glutathionylspermidine amidase, EC 3.5.1.-, 3.5.1.78
   Glutathionylspermidine + H2O -> Reduced glutathione + Spermidine  (cytosol)
   Genes: k141_122_3

40. Arginine racemase
   L-Arginine <-> D-Arginine  (cytosol)
   Genes: k141_69_20

41. Arginine succinyltransferase, EC 2.3.1.109
   L-Arginine + Succinyl-CoA -> CoA + H+ + N2-Succinyl-L-arginine  (cytosol)
   Genes: k141_55_56

42. Succinylarginine dihydrolase, EC 3.5.3.23
   2 H2O + 2 H+ + N2-Succinyl-L-arginine -> CO2 + 2 Ammonium + N2-Succinyl-L-ornithine  (cytosol)
   Genes: k141_55_54

43. Ornithine carbamoyltransferase  catabolic
   L-Citrulline + H+ + Phosphate -> Carbamoyl phosphate + Ornithine  (cytosol)
   Genes: k141_92_15

44. Ornithine Decarboxylase, EC 4.1.1.17
   H+ + Ornithine -> CO2 + Putrescine  (cytosol)
   Genes: k141_17_41 or k141_99_18

45. Adenosylmethionine decarboxylase, EC 4.1.1.50
   S-Adenosyl-L-methionine + H+ -> S-Adenosylmethioninamine + CO2  (cytosol)
   Genes: k141_285_17

46. Aminopeptidase (pro-gly)
   H2O + L-Prolinylglycine -> Glycine + L-Proline  (cytosol)
   Genes: k141_20_24 or k141_272_24 or k141_295_2 or k141_92_9

47. Arginine decarboxylase, EC 4.1.1.19
   L-Arginine + H+ -> Agmatine + CO2  (periplasm)
   Genes: k141_17_14

48. Carbamoyl-phosphate synthase (glutamine-hydrolysing), EC 6.3.5.5
   2 ATP + L-Glutamine + H2O + Bicarbonate -> 2 ADP + Carbamoyl phosphate + L-Glutamate + 2 H+ + Phosphate  (cytosol)
   Genes: k141_219_6 or k141_297_78 or k141_297_79 or (k141_297_78 and k141_297_79)

49. Oxoarginine decarboxylase, EC 4.1.1.75
   2-Oxoarginine + H+ -> CO2 + 4-Guanidinobutanal  (cytosol)

50. 4 Guanidinobutanoate, EC 1.2.1.54
   4-Guanidinobutanal + H2O + NAD+ -> 4 Guanidinobutanoate + 2 H+ + NADH  (cytosol)
   Genes: k141_274_51

51. 4-Guanidinobutanoate amidinohydrolase, EC 3.5.3.7
   4 Guanidinobutanoate + H2O -> 4-Aminobutanoate + Urea  (cytosol)
   Genes: k141_17_12

52. L hydroxyproline reductase  NAD, EC 1.5.1.12, 1.5.1.2
   L 1 Pyrroline 3 hydroxy 5 carboxylate + 2 H+ + NADH -> Trans 4 Hydroxy L proline + NAD+  (cytosol)
   Genes: k141_241_38

53. L hydroxyproline reductase  NADP, EC 1.5.1.12, 1.5.1.2
   L 1 Pyrroline 3 hydroxy 5 carboxylate + 2 H+ + NADPH <-> Trans 4 Hydroxy L proline + NADP+  (cytosol)
   Genes: k141_241_38

54. Trans-4-Hydroxy-L-proline:NAD+ 5-oxidoreductase Arginine and proline metabolism EC:1.5.1.2, EC 1.5.1.12
   Trans 4 Hydroxy L proline + NAD+ <-> L 1 Pyrroline 3 hydroxy 5 carboxylate + 2 H+ + NADH  (cytosol)
   Genes: k141_231_120

55. L-1-pyrroline-3-hydroxy-5-carboxylate dehydrogenase, EC 1.2.1.88, 1.5.1.12
   L 1 Pyrroline 3 hydroxy 5 carboxylate + 2 H2O + NAD+ -> L erythro 4 Hydroxyglutamate + H+ + NADH  (cytosol)
   Genes: k141_231_120

56. PY5CCR
   L 1 Pyrroline 3 hydroxy 5 carboxylate + NADH + 2 H+ -> Trans 4 Hydroxy L proline + NAD+  (cytosol)
   Genes: k141_241_38

57. PY5CCR2
   L 1 Pyrroline 3 hydroxy 5 carboxylate + NADPH + 2 H+ -> Trans 4 Hydroxy L proline + NADP+  (cytosol)
   Genes: k141_241_38

58. PY5CDHE
   L 1 Pyrroline 3 hydroxy 5 carboxylate + 2 H2O + NADP+ -> L erythro 4 Hydroxyglutamate + H+ + NADPH  (cytosol)
   Genes: k141_231_120